Pathway: Folate biosynthesis - Paenibacillus sp. 32O-W
KEGG pathway pow00790
Organism: Paenibacillus sp. 32O-W (Prokaryotes > Bacteria > Bacilli > Paenibacillus)
The steps and any description are KEGG's general ones. This genome's genes are matched to them by orthology.
Class: Metabolism > Metabolism of cofactors and vitamins

PreQ1 biosynthesis, GTP => 7-Aminomethyl-7-deazaguanine (module M00988, complete in this genome)
Step 1: GTP => Formamidopyrimidine nucleoside triphosphate. GTP + H2O <=> Formamidopyrimidine nucleoside triphosphate (R00428, EC 3.5.4.16). Catalysed by GTP cyclohydrolase IA: IJ21_46880.
Step 2: Formamidopyrimidine nucleoside triphosphate => 2,5-Diaminopyrimidine nucleoside triphosphate. Formamidopyrimidine nucleoside triphosphate + H2O <=> 2,5-Diaminopyrimidine nucleoside triphosphate + Formate (R05046, EC 3.5.4.16). Catalysed by GTP cyclohydrolase IA: IJ21_46880.
Step 3: 2,5-Diaminopyrimidine nucleoside triphosphate <=> 2,5-Diamino-6-(5'-triphosphoryl-3',4'-trihydroxy-2'-oxopentyl)-amino-4-oxopyrimidine (R05048, EC 3.5.4.16). Catalysed by GTP cyclohydrolase IA: IJ21_46880.
Step 4: 2,5-Diamino-6-(5'-triphosphoryl-3',4'-trihydroxy-2'-oxopentyl)-amino-4-oxopyrimidine => 7,8-Dihydroneopterin 3'-triphosphate. 7,8-Dihydroneopterin 3'-triphosphate + H2O <=> 2,5-Diamino-6-(5'-triphosphoryl-3',4'-trihydroxy-2'-oxopentyl)-amino-4-oxopyrimidine (R04639, EC 3.5.4.16). Catalysed by GTP cyclohydrolase IA: IJ21_46880.
Step 5: 7,8-Dihydroneopterin 3'-triphosphate => 6-Carboxy-5,6,7,8-tetrahydropterin. 7,8-Dihydroneopterin 3'-triphosphate + H2O <=> 6-Carboxy-5,6,7,8-tetrahydropterin + Acetaldehyde + Triphosphate (R09959, EC 4.1.2.50). Catalysed by 6-pyruvoyltetrahydropterin/6-carboxytetrahydropterin synthase: IJ21_09430.
Step 6: 6-Carboxy-5,6,7,8-tetrahydropterin => 7-Carboxy-7-carbaguanine. 6-Carboxy-5,6,7,8-tetrahydropterin <=> 7-Carboxy-7-carbaguanine + Ammonia (R10002, EC 4.3.99.3). Catalysed by 7-carboxy-7-deazaguanine synthase: IJ21_09420.
Step 7: 7-Carboxy-7-carbaguanine => 7-Cyano-7-carbaguanine. 2 ATP + Ammonia + 7-Carboxy-7-carbaguanine <=> 2 AMP + 2 Diphosphate + 7-Cyano-7-carbaguanine (R09978, EC 6.3.4.20). Catalysed by 7-cyano-7-deazaguanine synthase: IJ21_09440.
Step 8: 7-Cyano-7-carbaguanine => 7-Aminomethyl-7-carbaguanine. 7-Aminomethyl-7-carbaguanine + 2 NADP+ <=> 7-Cyano-7-carbaguanine + 2 NADPH + 2 H+ (R07605, EC 1.7.1.13). Catalysed by 7-cyano-7-deazaguanine reductase: IJ21_09410.

Tetrahydrofolate biosynthesis, GTP => THF (module M00126, partly present)
Step 1: GTP => Formamidopyrimidine nucleoside triphosphate. Reaction R00428 (IJ21_46880), as in step 1 of module M00988.
Step 2: Formamidopyrimidine nucleoside triphosphate => 2,5-Diaminopyrimidine nucleoside triphosphate. Reaction R05046 (IJ21_46880), as in step 2 of module M00988.
Step 3: 2,5-Diaminopyrimidine nucleoside triphosphate => 2,5-Diamino-6-(5'-triphosphoryl-3',4'-trihydroxy-2'-oxopentyl)-amino-4-oxopyrimidine. Reaction R05048 (IJ21_46880), as in step 3 of module M00988.
Step 4: 2,5-Diamino-6-(5'-triphosphoryl-3',4'-trihydroxy-2'-oxopentyl)-amino-4-oxopyrimidine => 7,8-Dihydroneopterin 3'-triphosphate. Reaction R04639 (IJ21_46880), as in step 4 of module M00988.
Step 5: 7,8-Dihydroneopterin 3'-triphosphate => Dihydroneopterin phosphate. Reaction R04638. No gene is listed for this step.
Step 6: Dihydroneopterin phosphate => 7,8-Dihydroneopterin. Reaction R04621. No gene is listed for this step.
Step 7: 7,8-Dihydroneopterin => 6-(Hydroxymethyl)-7,8-dihydropterin. 7,8-Dihydroneopterin <=> Glycolaldehyde + 6-(Hydroxymethyl)-7,8-dihydropterin (R03504, EC 4.1.2.25). Catalysed by 7,8-dihydroneopterin aldolase/epimerase/oxygenase: IJ21_02790.
Step 8: 6-(Hydroxymethyl)-7,8-dihydropterin => 6-Hydroxymethyl-7,8-dihydropterin diphosphate. ATP + 6-(Hydroxymethyl)-7,8-dihydropterin <=> AMP + 6-Hydroxymethyl-7,8-dihydropterin diphosphate (R03503, EC 2.7.6.3). Catalysed by 2-amino-4-hydroxy-6-hydroxymethyldihydropteridine diphosphokinase: IJ21_02780.
Step 9: From the product of step 7: 6-(Hydroxymethyl)-7,8-dihydropterin => Dihydropteroate. 6-(Hydroxymethyl)-7,8-dihydropterin + 4-Aminobenzoate <=> Dihydropteroate + H2O (R03066, EC 2.5.1.15). Catalysed by dihydropteroate synthase: IJ21_02800.
Step 10: From the product of step 8: 6-Hydroxymethyl-7,8-dihydropterin diphosphate => Dihydropteroate. 6-Hydroxymethyl-7,8-dihydropterin diphosphate + 4-Aminobenzoate <=> Diphosphate + Dihydropteroate (R03067, EC 2.5.1.15). Catalysed by dihydropteroate synthase: IJ21_02800.
Step 11: Dihydropteroate => Dihydrofolate. ATP + Dihydropteroate + L-Glutamate <=> ADP + Orthophosphate + Dihydrofolate (R02237, EC 6.3.2.12, 6.3.2.17). Catalysed by dihydrofolate synthase / folylpolyglutamate synthase: IJ21_15780.
Step 12: Dihydrofolate <=> Tetrahydrofolate. Tetrahydrofolate + NAD+ <=> Dihydrofolate + NADH + H+ (R00936, EC 1.5.1.3). Catalysed by dihydrofolate reductase: IJ21_25840. Alternatively: Tetrahydrofolate + NADP+ <=> Dihydrofolate + NADPH + H+ (R00939, EC 1.5.1.3). Catalysed by dihydrofolate reductase: IJ21_25840.

Further reactions
GTP => 2,5-Diamino-6-(5-phospho-D-ribosylamino)pyrimidin-4(3H)-one. GTP + 4 H2O <=> Formate + 2,5-Diamino-6-(5-phospho-D-ribosylamino)pyrimidin-4(3H)-one + 2 Orthophosphate (R00425, EC 3.5.4.25). Catalysed by 3,4-dihydroxy 2-butanone 4-phosphate synthase / GTP cyclohydrolase II: IJ21_23170.
7,8-Dihydroneopterin 3'-triphosphate => 6-Pyruvoyltetrahydropterin. 7,8-Dihydroneopterin 3'-triphosphate <=> 6-Pyruvoyltetrahydropterin + Triphosphate (R04286, EC 4.2.3.12). Catalysed by 6-pyruvoyltetrahydropterin/6-carboxytetrahydropterin synthase: IJ21_09430.
GTP => (8S)-3',8-Cyclo-7,8-dihydroguanosine 5'-triphosphate. GTP + S-Adenosyl-L-methionine + Reduced acceptor <=> (8S)-3',8-Cyclo-7,8-dihydroguanosine 5'-triphosphate + 5'-Deoxyadenosine + L-Methionine + Acceptor (R09394, EC 4.1.99.22). Catalysed by GTP 3',8-cyclase: IJ21_14670.
7,8-Dihydroneopterin => 7,8-Dihydroxanthopterin. 7,8-Dihydroneopterin + Oxygen <=> 7,8-Dihydroxanthopterin + Formate + Glycolaldehyde (R11037, EC 1.13.11.81). Catalysed by 7,8-dihydroneopterin aldolase/epimerase/oxygenase: IJ21_02790.
7,8-Dihydroneopterin <=> 7,8-Dihydromonapterin (R11073, EC 5.1.99.8). Catalysed by 7,8-dihydroneopterin aldolase/epimerase/oxygenase: IJ21_02790.
Dihydrofolate <=> Folate. Dihydrofolate + NAD+ <=> Folate + NADH + H+ (R02235, EC 1.5.1.3). Catalysed by dihydrofolate reductase: IJ21_25840.
Folate => Tetrahydrofolate. Tetrahydrofolate + 2 NAD+ <=> Folate + 2 NADH + 2 H+ (R00937, EC 1.5.1.3). Catalysed by dihydrofolate reductase: IJ21_25840.
Tetrahydrofolate <=> THF-L-glutamate. ATP + Tetrahydrofolate + L-Glutamate <=> ADP + Orthophosphate + THF-L-glutamate (R00942, EC 6.3.2.17). Catalysed by dihydrofolate synthase / folylpolyglutamate synthase: IJ21_15780.
Folate => Tetrahydrofolate. Tetrahydrofolate + 2 NADP+ <=> Folate + 2 NADPH + 2 H+ (R00940, EC 1.5.1.3). Catalysed by dihydrofolate reductase: IJ21_25840.
Dihydrofolate <=> Folate. Dihydrofolate + NADP+ <=> Folate + NADPH + H+ (R02236, EC 1.5.1.3). Catalysed by dihydrofolate reductase: IJ21_25840.
4a-Hydroxytetrahydrobiopterin => Dihydrobiopterin. 4a-Hydroxytetrahydrobiopterin <=> Dihydrobiopterin + H2O (R04734, EC 4.2.1.96). Catalysed by 4a-hydroxytetrahydrobiopterin dehydratase: IJ21_02480.
7,8-Dihydrobiopterin => Tetrahydrobiopterin. Tetrahydrobiopterin + NADP+ <=> 7,8-Dihydrobiopterin + NADPH + H+ (R11765, EC 1.5.1.3). Catalysed by dihydrofolate reductase: IJ21_25840.
4-Amino-4-deoxychorismate => 4-Aminobenzoate. 4-Amino-4-deoxychorismate <=> 4-Aminobenzoate + Pyruvate (R05553, EC 4.1.3.38). Catalysed by 4-amino-4-deoxychorismate lyase: IJ21_02810.
Chorismate => 4-Amino-4-deoxychorismate. Chorismate + 2 L-Glutamine + H2O <=> 4-Amino-4-deoxychorismate + 2 L-Glutamate + Ammonia (R12939, EC 2.6.1.123). Catalysed by 4-amino-4-deoxychorismate synthase (2-amino-4-deoxychorismate-forming) component II: IJ21_02820; 4-amino-4-deoxychorismate synthase (2-amino-4-deoxychorismate-forming) component I: IJ21_02830.
THF-polyglutamate <=> THF-polyglutamate. ATP + THF-polyglutamate(n) + L-Glutamate <=> ADP + Orthophosphate + THF-polyglutamate(n+1) (R04241, EC 6.3.2.17). Catalysed by dihydrofolate synthase / folylpolyglutamate synthase: IJ21_15780.

Other genes on the map
IJ21_42940: molybdenum cofactor biosynthesis protein

Modules complete in this genome
PreQ1 biosynthesis, GTP => 7-Aminomethyl-7-deazaguanine (M00988)
